KBase model GCF_001482385.1: Pentose phosphate pathway
Organism: Pseudoalteromonas rubra
14 reactions and 16 genes.
The model file names no subsystems; reactions are grouped by the subsystem or pathway that their identifiers have in BiGG, VMH, KEGG or MetaCyc, so a group may be only a fragment of its pathway.

- deoxyribose-1-phosphate <=> deoxyribose-5-phosphate in the cytosol. 2-Deoxy-D-ribose 1-phosphate 1,5-phosphomutase (EC 5.4.2.7), encoded by AT705_RS24315.
- deoxyribose-5-phosphate <=> Acetaldehyde + Glyceraldehyde3-phosphate in the cytosol. 2-deoxy-D-ribose-5-phosphate acetaldehyde-lyase (D-glyceraldehyde-3-phosphate-forming) (EC 4.1.2.4), encoded by AT705_RS16100 and AT705_RS13425.
- 2-Keto-3-deoxy-6-phosphogluconate <=> Pyruvate + Glyceraldehyde3-phosphate in the cytosol. 2-dehydro-3-deoxy-D-gluconate-6-phosphate D-glyceraldehyde-3-phosphate-lyase (EC 4.1.2.-, 4.1.2.14), encoded by AT705_RS01430.
- Glyceraldehyde3-phosphate + Sedoheptulose7-phosphate <=> D-fructose-6-phosphate + D-Erythrose4-phosphate in the cytosol. sedoheptulose-7-phosphate:D-glyceraldehyde-3-phosphate glyceronetransferase (EC 2.2.1.2), encoded by AT705_RS16025.
- Glyceraldehyde3-phosphate + Sedoheptulose7-phosphate <=> ribose-5-phosphate + D-Xylulose5-phosphate in the cytosol. Sedoheptulose-7-phosphate:D-glyceraldehyde-3-phosphate glycolaldehyde transferase (EC 2.2.1.1), encoded by AT705_RS06805 or AT705_RS18645 or AT705_RS18650.
- ribose-5-phosphate <=> D-Ribulose5-phosphate in the cytosol. D-ribose-5-phosphate aldose-ketose-isomerase (EC 5.3.1.6), encoded by AT705_RS15815.
- D-Ribulose5-phosphate <=> D-Xylulose5-phosphate in the cytosol. D-Ribulose-5-phosphate 3-epimerase (EC 5.1.3.1), encoded by AT705_RS13095.
- ATP + ribose-5-phosphate <=> AMP + H+ + PRPP in the cytosol. ATP:D-ribose-5-phosphate diphosphotransferase (EC 2.7.6.1), encoded by AT705_RS16310.
- Ribose 1-phosphate <=> ribose-5-phosphate in the cytosol. D-Ribose 1,5-phosphomutase (EC 5.4.2.2, 5.4.2.7), encoded by AT705_RS24315.
- NADP + beta-D-Glucose 6-phosphate <=> NADPH + H+ + 6-phospho-D-glucono-1-5-lactone in the cytosol. beta-D-Glucose-6-phosphate:NADP+ 1-oxoreductase (EC 1.1.1.49), encoded by AT705_RS00320.
- H2O + 6-phospho-D-glucono-1-5-lactone => H+ + 6-Phospho-D-gluconate in the cytosol. 6-Phospho-D-glucono-1,5-lactone lactonohydrolase (EC 3.1.1.31), encoded by AT705_RS00325.
- 6-Phospho-D-gluconate => H2O + 2-Keto-3-deoxy-6-phosphogluconate in the cytosol. 6-Phospho-D-gluconate hydro-lyase(2-dehydro-3-deoxy-6-phospho-D-gluconate-forming) (EC 4.2.1.12), encoded by AT705_RS01425.
- NADP + 6-Phospho-D-gluconate => NADPH + CO2 + D-Ribulose5-phosphate in the cytosol. 6-Phospho-D-gluconate:NADP+ 2-oxidoreductase (decarboxylating) (EC 1.1.1.351, 1.1.1.44), encoded by AT705_RS03410.
- H2O + Gluconolactone => H+ + GLCN in the cytosol. D-Glucono-1,5-lactone lactonohydrolase (EC 3.1.1.17), encoded by AT705_RS07165.

Genes: AT705_RS01430, AT705_RS15815, AT705_RS01425, AT705_RS13095, AT705_RS00325, AT705_RS16025, AT705_RS24315, AT705_RS16100, AT705_RS13425, AT705_RS16310, AT705_RS03410, AT705_RS06805, AT705_RS18645, AT705_RS18650, AT705_RS00320, AT705_RS07165